Valine, leucine and isoleucine degradation in Lactiplantibacillus herbarum
Subsystem of Lactobacillus herbarum strain TCF032-E4 (Tjmoutinho/Lactobacillus), a genome-scale metabolic model of Lactiplantibacillus herbarum. It holds 3 reactions and 1 gene.
The model file names no subsystems; reactions are grouped by the subsystem or pathway that their identifiers have in BiGG, VMH, KEGG or MetaCyc, so a group may be only a fragment of its pathway.

reaction | equation | compartment | EC | gene rule | PMID
rxn01575_c: L-Isoleucine:2-oxoglutarate aminotransferase | 2-Oxoglutarate + L-Isoleucine ⇌ L-Glutamate + 3MOP | cytosol | 2.6.1.42 | 1670446_._3_._peg_._448 | -
rxn00903_c: L-Valine:2-oxoglutarate aminotransferase | 2-Oxoglutarate + L-Valine ⇌ L-Glutamate + 3-Methyl-2-oxobutanoate | cytosol | 2.6.1.42, 2.6.1.6 | 1670446_._3_._peg_._448 | -
rxn00806_c: L-Leucine:2-oxoglutarate aminotransferase | 2-Oxoglutarate + L-Leucine ⇌ L-Glutamate + 4MOP | cytosol | 2.6.1.42, 2.6.1.6, 2.6.1.67 | 1670446_._3_._peg_._448 | -